A KEGG organism pathway
Organism: Butyrivibrio hungatei (Prokaryotes > Bacteria > Clostridia > Butyrivibrio) (part 4 of 5)
Projected from a reference pathway through KEGG orthologs, so not all of it need apply to this organism.

## Further reactions
- Ammonia <=> Carbamoyl phosphate. ATP + Ammonia + HCO3- <=> ADP + Carbamoyl phosphate + H2O (R00150, EC 2.7.2.2). Catalysed by carbamate kinase: bhn_I0198.
- Acetate <=> Acetyl adenylate. ATP + Acetate <=> Diphosphate + Acetyl adenylate (R00316, EC 6.2.1.1). Catalysed by acetyl-CoA synthetase: bhn_III047.
- Acetyl adenylate <=> Acetyl-CoA. Acetyl adenylate + CoA <=> AMP + Acetyl-CoA (R00236, EC 6.2.1.1). Catalysed by acetyl-CoA synthetase: bhn_III047.
- Acetaldehyde <=> Acetate. Acetaldehyde + NAD+ + H2O <=> Acetate + NADH + H+ (R00710, EC 1.2.1.3). Catalysed by aldehyde dehydrogenase (NAD+): bhn_I0665.
- Pyruvate <=> Acetyl-CoA. Acetyl-CoA + Formate <=> CoA + Pyruvate (R00212, EC 2.3.1.54). Catalysed by formate C-acetyltransferase: bhn_I0124.
- Pyruvate <=> (S)-Lactate. (S)-Lactate + NAD+ <=> Pyruvate + NADH + H+ (R00703, EC 1.1.1.27). Catalysed by L-lactate dehydrogenase: bhn_I0363.
- Pyruvate <=> L-Cysteine. L-Cysteine + H2O <=> Hydrogen sulfide + Pyruvate + Ammonia (R00782, EC 4.4.1.13). Catalysed by cysteine-S-conjugate beta-lyase: bhn_III052.
- L-Cystine <=> Thiocysteine. L-Cystine + H2O <=> Pyruvate + Ammonia + Thiocysteine (R02408, EC 4.4.1.13). Catalysed by cysteine-S-conjugate beta-lyase: bhn_III052.
- L-Cysteate <=> 3-Sulfopyruvate. L-Cysteate + 2-Oxoglutarate <=> 3-Sulfopyruvate + L-Glutamate (R02433, EC 2.6.1.1). Catalysed by aspartate aminotransferase: bhn_I2492.
- D-Alanine <=> D-Alanyl-D-alanine. ATP + 2 D-Alanine <=> ADP + Orthophosphate + D-Alanyl-D-alanine (R01150, EC 6.3.2.4). Catalysed by D-alanine-D-alanine ligase: bhn_I2614.
- 3-Sulfinylpyruvate <=> 3-Sulfino-L-alanine. 3-Sulfino-L-alanine + 2-Oxoglutarate <=> 3-Sulfinylpyruvate + L-Glutamate (R02619, EC 2.6.1.1). Catalysed by aspartate aminotransferase: bhn_I2492.
- L-Cysteine + [Enzyme]-cysteine <=> [Enzyme]-S-sulfanylcysteine. [Enzyme]-cysteine + L-Cysteine <=> [Enzyme]-S-sulfanylcysteine + L-Alanine (R07460, EC 2.8.1.7). Catalysed by cysteine desulfurase: bhn_I2484.
- Mercaptopyruvate <=> L-Cysteine. L-Cysteine + 2-Oxoglutarate <=> Mercaptopyruvate + Glutamate (R00896, EC 2.6.1.1). Catalysed by aspartate aminotransferase: bhn_I2492.
- Phosphoenolpyruvate <=> Pyruvate. Nucleoside triphosphate + Pyruvate <=> NDP + Phosphoenolpyruvate (R02320, EC 2.7.1.40). Catalysed by pyruvate kinase: bhn_I0075.
- Oxaloacetate <=> Pyruvate. Oxaloacetate + 2 Sodium cation <=> Pyruvate + CO2 + 2 Sodium cation (R12212, EC 7.2.4.2). Catalysed by oxaloacetate decarboxylase (Na+ extruding) subunit alpha: bhn_I1152; carboxybiotin decarboxylase: bhn_I1151.
- L-Threonine O-3-phosphate <=> D-1-Aminopropan-2-ol O-phosphate. L-Threonine O-3-phosphate <=> D-1-Aminopropan-2-ol O-phosphate + CO2 (R06530, EC 4.1.1.81). Catalysed by threonine-phosphate decarboxylase: bhn_I2356.
- 5'-Methylthioadenosine <=> 5'-S-Methyl-5'-thioinosine. 5'-Methylthioadenosine + H2O <=> 5'-S-Methyl-5'-thioinosine + Ammonia (R09660, EC 3.5.4.31). Catalysed by 5-methylthioadenosine/S-adenosylhomocysteine deaminase: bhn_I1294.
- 2-Methylpropanoyl-CoA <=> 2-Methylprop-2-enoyl-CoA. 2-Methylpropanoyl-CoA + Acceptor <=> 2-Methylprop-2-enoyl-CoA + Reduced acceptor (R02661, EC 1.3.8.1). Catalysed by butyryl-CoA dehydrogenase: bhn_I2223.
- (S)-Methylmalonate semialdehyde <=> Methylmalonate. (S)-Methylmalonate semialdehyde + NAD+ + H2O <=> Methylmalonate + NADH + H+ (R03869, EC 1.2.1.3). Catalysed by aldehyde dehydrogenase (NAD+): bhn_I0665.
- Mandelonitrile <=> Prunasin. Prunasin + H2O <=> Mandelonitrile + D-Glucose (R02558, EC 3.2.1.21). Catalysed by beta-glucosidase: bhn_I0180, bhn_I0189, bhn_I0706, bhn_I0707, bhn_III062; beta-glucosidase: bhn_I1940.
- Prunasin <=> Amygdalin. Prunasin + D-Glucose <=> Amygdalin + H2O (R02985, EC 3.2.1.21). Catalysed by beta-glucosidase: bhn_I0180, bhn_I0189, bhn_I0706, bhn_I0707, bhn_III062; beta-glucosidase: bhn_I1940.
- Quercetin <=> Isoquercitrin. Isoquercitrin + H2O <=> Quercetin + beta-D-Glucose (R13065, EC 3.2.1.21). Catalysed by beta-glucosidase: bhn_I0180, bhn_I0189, bhn_I0706, bhn_I0707, bhn_III062; beta-glucosidase: bhn_I1940.
- Glycerone phosphate <=> Methylglyoxal. Glycerone phosphate <=> Methylglyoxal + Orthophosphate (R01016, EC 4.2.3.3). Catalysed by methylglyoxal synthase: bhn_I1328, bhn_I1996.
- 2-Deoxy-5-keto-D-gluconic acid 6-phosphate <=> 2-Deoxy-5-keto-D-gluconic acid. 2-Deoxy-5-keto-D-gluconic acid + ATP <=> 2-Deoxy-5-keto-D-gluconic acid 6-phosphate + ADP (R05661, EC 2.7.1.92). Catalysed by 5-dehydro-2-deoxygluconokinase: bhn_I0093.
- D-Fructose 6-phosphate <=> D-Fructose 1,6-bisphosphate. Diphosphate + D-Fructose 6-phosphate <=> Orthophosphate + D-Fructose 1,6-bisphosphate (R00764, EC 2.7.1.90). Catalysed by ATP-dependent phosphofructokinase / diphosphate-dependent phosphofructokinase: bhn_I1602, bhn_I1957, bhn_I2558.
- GTP <=> Guanosine 3'-diphosphate 5'-triphosphate. ATP + GTP <=> AMP + Guanosine 3'-diphosphate 5'-triphosphate (R00429, EC 2.7.6.5). Catalysed by GTP diphosphokinase / guanosine-3',5'-bis(diphosphate) 3'-diphosphatase: bhn_I1456; GTP pyrophosphokinase: bhn_I0545, bhn_I0624.
- Guanosine 3'-diphosphate 5'-triphosphate <=> Guanosine 3',5'-bis(diphosphate). Guanosine 3'-diphosphate 5'-triphosphate + H2O <=> Guanosine 3',5'-bis(diphosphate) + Orthophosphate (R03409, EC 3.6.1.11, 3.6.1.40). Catalysed by exopolyphosphatase / guanosine-5'-triphosphate,3'-diphosphate pyrophosphatase: bhn_I1623.
- Guanosine 3',5'-bis(diphosphate) <=> GDP. Guanosine 3',5'-bis(diphosphate) + H2O <=> GDP + Diphosphate (R00336, EC 3.1.7.2). Catalysed by GTP diphosphokinase / guanosine-3',5'-bis(diphosphate) 3'-diphosphatase: bhn_I1456.
- GDP <=> GTP. GTP + Pyruvate <=> GDP + Phosphoenolpyruvate (R00430, EC 2.7.1.40). Catalysed by pyruvate kinase: bhn_I0075.
- Guanine <=> GMP. GMP + Diphosphate <=> Guanine + 5-Phospho-alpha-D-ribose 1-diphosphate (R01229, EC 2.4.2.22, 2.4.2.8). Catalysed by hypoxanthine phosphoribosyltransferase: bhn_I2704; xanthine phosphoribosyltransferase: bhn_I1727.
- Xanthine <=> Xanthosine 5'-phosphate. Xanthosine 5'-phosphate + Diphosphate <=> Xanthine + 5-Phospho-alpha-D-ribose 1-diphosphate (R02142, EC 2.4.2.22, 2.4.2.8). Catalysed by hypoxanthine phosphoribosyltransferase: bhn_I2704; xanthine phosphoribosyltransferase: bhn_I1727.
- Xanthosine 5'-phosphate <=> Xanthosine. Xanthosine 5'-phosphate + H2O <=> Xanthosine + Orthophosphate (R02719, EC 3.1.3.5). Catalysed by 5'/3'-nucleotidase: bhn_I0015.
- Xanthosine <=> Xanthine. Xanthosine + Orthophosphate <=> Xanthine + alpha-D-Ribose 1-phosphate (R02297, EC 2.4.2.1). Catalysed by purine-nucleoside phosphorylase: bhn_I1293; purine-nucleoside phosphorylase: bhn_I2754.
- dGTP <=> dGMP. dGTP + H2O <=> dGMP + Diphosphate (R01855, EC 3.6.1.-). Catalysed by XTP/dITP diphosphohydrolase: bhn_I2211.
- dGTP <=> Deoxyguanosine. dGTP + H2O <=> Deoxyguanosine + Triphosphate (R01856, EC 3.1.5.1). Catalysed by dGTPase: bhn_I0804.
- Deoxyguanosine <=> dGMP. dGMP + H2O <=> Deoxyguanosine + Orthophosphate (R01968, EC 3.1.3.5, 3.1.3.89). Catalysed by 5'/3'-nucleotidase: bhn_I0015; 5'-deoxynucleotidase: bhn_I1826.
- Deoxyguanosine <=> Guanine. Deoxyguanosine + Orthophosphate <=> Guanine + 2-Deoxy-D-ribose 1-phosphate (R01969, EC 2.4.2.1). Catalysed by purine-nucleoside phosphorylase: bhn_I1293; purine-nucleoside phosphorylase: bhn_I2754.
- GTP <=> dGTP. GTP + Formate <=> dGTP + CO2 + H2O (R11633, EC 1.1.98.6). Catalysed by ribonucleoside-triphosphate reductase (formate): bhn_I2714.
- Dihydrofolate <=> Folate. Dihydrofolate + NAD+ <=> Folate + NADH + H+ (R02235, EC 1.5.1.3). Catalysed by dihydrofolate reductase: bhn_I2130.
- Folate <=> Tetrahydrofolate. Tetrahydrofolate + 2 NAD+ <=> Folate + 2 NADH + 2 H+ (R00937, EC 1.5.1.3). Catalysed by dihydrofolate reductase: bhn_I2130.
- Folinic acid <=> 5,10-Methenyltetrahydrofolate. ATP + Folinic acid + H+ <=> ADP + Orthophosphate + 5,10-Methenyltetrahydrofolate (R02301, EC 6.3.3.2). Catalysed by 5-formyltetrahydrofolate cyclo-ligase: bhn_I1480.
- Tetrahydrofolate <=> 10-Formyltetrahydrofolate. L-Methionyl-tRNA + 10-Formyltetrahydrofolate <=> Tetrahydrofolate + N-Formylmethionyl-tRNA (R03940, EC 2.1.2.9). Catalysed by methionyl-tRNA formyltransferase: bhn_I1800.
- Tetrahydrofolate <=> 5,10-Methenyltetrahydrofolate. 5'-Phosphoribosylglycinamide + 5,10-Methenyltetrahydrofolate + H2O <=> 5'-Phosphoribosyl-N-formylglycinamide + Tetrahydrofolate (R04326, EC 2.1.2.2). Catalysed by phosphoribosylglycinamide formyltransferase 1: bhn_I0741.
- Folate <=> Tetrahydrofolate. Tetrahydrofolate + 2 NADP+ <=> Folate + 2 NADPH + 2 H+ (R00940, EC 1.5.1.3). Catalysed by dihydrofolate reductase: bhn_I2130.
- Dihydrofolate <=> Folate. Dihydrofolate + NADP+ <=> Folate + NADPH + H+ (R02236, EC 1.5.1.3). Catalysed by dihydrofolate reductase: bhn_I2130.
- L-Methionine <=> Methanethiol. O-Acetyl-L-homoserine + Methanethiol <=> L-Methionine + Acetate (R00651, EC 2.5.1.49). Catalysed by O-acetylhomoserine (thiol)-lyase: bhn_I0285, bhn_I0385.
- Thiosulfate <=> Sulfite. Thiosulfate + Cyanide ion <=> Sulfite + Thiocyanate (R01931, EC 2.8.1.1). Catalysed by thiosulfate sulfurtransferase: bhn_I1980.
- Adenylyl sulfate <=> P1,P4-Bis(5'-adenosyl)tetraphosphate. Adenylyl sulfate + ATP <=> Sulfate + P1,P4-Bis(5'-adenosyl)tetraphosphate (R01618, EC 2.7.7.53). Catalysed by ATP adenylyltransferase: bhn_I2567.
- Adenosine <=> Adenine. Adenosine + Orthophosphate <=> Adenine + alpha-D-Ribose 1-phosphate (R01561, EC 2.4.2.1). Catalysed by purine-nucleoside phosphorylase: bhn_I1293; purine-nucleoside phosphorylase: bhn_I2754; purine-nucleoside/S-methyl-5'-thioadenosine phosphorylase / adenosine deaminase: bhn_I1276.
- AMP <=> Adenine. AMP + Diphosphate <=> Adenine + 5-Phospho-alpha-D-ribose 1-diphosphate (R00190, EC 2.4.2.7). Catalysed by adenine phosphoribosyltransferase: bhn_I1457.
- P1,P4-Bis(5'-adenosyl)tetraphosphate <=> ADP. ADP + ATP <=> Orthophosphate + P1,P4-Bis(5'-adenosyl)tetraphosphate (R00126, EC 2.7.7.53). Catalysed by ATP adenylyltransferase: bhn_I2567.
- dATP <=> dADP. dATP + Pyruvate <=> dADP + Phosphoenolpyruvate (R01138, EC 2.7.1.40). Catalysed by pyruvate kinase: bhn_I0075.
- dADP <=> dAMP. ATP + dAMP <=> ADP + dADP (R01547, EC 2.7.4.3). Catalysed by adenylate kinase: bhn_I2053.
- dAMP <=> Deoxyadenosine. dAMP + H2O <=> Deoxyadenosine + Orthophosphate (R02088, EC 3.1.3.5, 3.1.3.89). Catalysed by 5'/3'-nucleotidase: bhn_I0015; 5'-deoxynucleotidase: bhn_I1826.
- Deoxyadenosine <=> Adenine. Deoxyadenosine + Orthophosphate <=> Adenine + 2-Deoxy-D-ribose 1-phosphate (R02557, EC 2.4.2.1). Catalysed by purine-nucleoside phosphorylase: bhn_I1293; purine-nucleoside phosphorylase: bhn_I2754.
- ATP <=> dATP. ATP + Formate <=> dATP + CO2 + H2O (R11634, EC 1.1.98.6). Catalysed by ribonucleoside-triphosphate reductase (formate): bhn_I2714.
- L-Methionine <=> L-Methionine S-oxide. L-Methionine + Thioredoxin disulfide + H2O <=> L-Methionine S-oxide + Thioredoxin (R02025, EC 1.8.4.14). Catalysed by L-methionine (R)-S-oxide reductase: bhn_I2681.
- Cob(I)yrinate a,c diamide <=> Adenosyl cobyrinate a,c diamide. Cob(I)yrinate a,c diamide + ATP <=> Adenosyl cobyrinate a,c diamide + Triphosphate (R05220, EC 2.5.1.17). Catalysed by cob(I)alamin adenosyltransferase: bhn_I2163.
- 1-(5'-Phosphoribosyl)-5-amino-4-imidazolecarboxamide <=> 5-Amino-4-imidazolecarboxyamide. 1-(5'-Phosphoribosyl)-5-amino-4-imidazolecarboxamide + Diphosphate <=> 5-Amino-4-imidazolecarboxyamide + 5-Phospho-alpha-D-ribose 1-diphosphate (R04378, EC 2.4.2.7). Catalysed by adenine phosphoribosyltransferase: bhn_I1457.
- Hypoxanthine <=> Deoxyinosine. Deoxyinosine + Orthophosphate <=> Hypoxanthine + 2-Deoxy-D-ribose 1-phosphate (R02748, EC 2.4.2.1). Catalysed by purine-nucleoside phosphorylase: bhn_I1293; purine-nucleoside phosphorylase: bhn_I2754.
- IMP <=> Hypoxanthine. IMP + Diphosphate <=> Hypoxanthine + 5-Phospho-alpha-D-ribose 1-diphosphate (R01132, EC 2.4.2.8). Catalysed by hypoxanthine phosphoribosyltransferase: bhn_I2704.
- Dimethylallyl diphosphate <=> tRNA containing 6-isopentenyladenosine. Dimethylallyl diphosphate + tRNA adenine <=> Diphosphate + tRNA containing 6-isopentenyladenosine (R01122, EC 2.5.1.75). Catalysed by tRNA dimethylallyltransferase: bhn_I1320.
- 2-Oxobutanoate <=> Propanoyl-CoA. 2-Oxobutanoate + CoA <=> Propanoyl-CoA + Formate (R06987, EC 2.3.1.54). Catalysed by formate C-acetyltransferase: bhn_I0124.
- D-Fructose <=> D-Fructose 6-phosphate. ATP + D-Fructose <=> ADP + D-Fructose 6-phosphate (R00760, EC 2.7.1.4). Catalysed by fructokinase: bhn_I0107, bhn_I0583.
- D-Fructose 1-phosphate <=> Glycerone phosphate. D-Fructose 1-phosphate <=> Glycerone phosphate + D-Glyceraldehyde (R02568, EC 4.1.2.13). Catalysed by fructose-bisphosphate aldolase, class II: bhn_I2701.
- D-Fructose 1-phosphate <=> D-Fructose 1,6-bisphosphate. ATP + D-Fructose 1-phosphate <=> ADP + D-Fructose 1,6-bisphosphate (R13203, EC 2.7.1.56). Catalysed by 1-phosphofructokinase: bhn_I1911.
- D-Fructose <=> D-Fructose 1-phosphate. Protein N(pi)-phospho-L-histidine + D-Fructose <=> Protein histidine + D-Fructose 1-phosphate (R03232, EC 2.7.1.202). Catalysed by fructose PTS system EIIBC or EIIC component: bhn_I1912.
- alpha-D-Glucose <=> beta-D-Glucose (R01602, EC 5.1.3.3). Catalysed by aldose 1-epimerase: bhn_I2554.
- beta-D-Glucose <=> beta-D-Glucose 6-phosphate. ATP + beta-D-Glucose <=> ADP + beta-D-Glucose 6-phosphate (R01600, EC 2.7.1.2). Catalysed by glucokinase: bhn_I0091, bhn_I0113.
- alpha-D-Glucose 6-phosphate <=> alpha-D-Glucose. Protein N(pi)-phospho-L-histidine + D-Glucose <=> Protein histidine + alpha-D-Glucose 6-phosphate (R02738, EC 2.7.1.199). Catalysed by sugar PTS system EIIA component: bhn_I0147.
- CTP <=> CMP. CTP + H2O <=> CMP + Diphosphate (R00515, EC 3.6.1.-). Catalysed by nucleoside triphosphate pyrophosphatase: bhn_I1621.
- CMP <=> Cytidine. CMP + H2O <=> Cytidine + Orthophosphate (R00511, EC 3.1.3.5). Catalysed by 5'/3'-nucleotidase: bhn_I0015.
- Cytidine <=> Uridine. Cytidine + H2O <=> Uridine + Ammonia (R01878, EC 3.5.4.5). Catalysed by cytidine deaminase: bhn_I1267, bhn_I1788.
- CMP <=> Cytidine. ATP + Cytidine <=> ADP + CMP (R00513, EC 2.7.1.48). Catalysed by uridine kinase: bhn_I0515, bhn_I0808.
- CMP <=> Cytidine. UTP + Cytidine <=> UDP + CMP (R00516). Catalysed by uridine kinase: bhn_I0515, bhn_I0808.
- CMP <=> Cytidine. GTP + Cytidine <=> GDP + CMP (R00517, EC 2.7.1.48). Catalysed by uridine kinase: bhn_I0515, bhn_I0808.
- CMP <=> Cytidine. dATP + Cytidine <=> dADP + CMP (R01548). Catalysed by uridine kinase: bhn_I0515, bhn_I0808.
- CMP <=> Cytidine. dGTP + Cytidine <=> dGDP + CMP (R02091). Catalysed by uridine kinase: bhn_I0515, bhn_I0808.
- CMP <=> Cytidine. dCTP + Cytidine <=> dCDP + CMP (R02371). Catalysed by uridine kinase: bhn_I0515, bhn_I0808.
- CMP <=> Cytidine. dUTP + Cytidine <=> dUDP + CMP (R02372). Catalysed by uridine kinase: bhn_I0515, bhn_I0808.
- CDP <=> CMP. ATP + CMP <=> ADP + CDP (R00512, EC 2.7.4.25). Catalysed by CMP/dCMP kinase: bhn_I1839.
- dUMP <=> dCMP. dCMP + H2O <=> dUMP + Ammonia (R01663, EC 3.5.4.12). Catalysed by dCMP deaminase: bhn_I2522.
- dUTP <=> UTP. UTP + Formate <=> dUTP + CO2 + H2O (R11635, EC 1.1.98.6). Catalysed by ribonucleoside-triphosphate reductase (formate): bhn_I2714.
- CTP <=> dCTP. CTP + Formate <=> dCTP + CO2 + H2O (R11636, EC 1.1.98.6). Catalysed by ribonucleoside-triphosphate reductase (formate): bhn_I2714.
- Glutaconyl-1-CoA <=> Crotonoyl-CoA. Glutaconyl-1-CoA <=> Crotonoyl-CoA + CO2 (R03028, EC 1.3.8.6, 7.2.4.5). Catalysed by carboxybiotin decarboxylase: bhn_I1151.
- L-Serine <=> Dehydroalanine. L-Serine <=> Dehydroalanine + H2O (R00590, EC 4.3.1.17). Catalysed by L-serine dehydratase: bhn_I0570, bhn_I0571.
- L-Serine <=> 5,10-Methylenetetrahydromethanopterin. L-Serine + 5,6,7,8-Tetrahydromethanopterin <=> 5,10-Methylenetetrahydromethanopterin + Glycine + H2O (R09099, EC 2.1.2.1). Catalysed by glycine hydroxymethyltransferase: bhn_I1641.
- Chitobiose <=> N-Acetyl-D-glucosamine. Chitobiose + H2O <=> 2 N-Acetyl-D-glucosamine (R00022, EC 3.2.1.52). Catalysed by beta-N-acetylhexosaminidase: bhn_I1640.
- Hydroxyproline <=> L-1-Pyrroline-3-hydroxy-5-carboxylate. Hydroxyproline + NAD+ <=> L-1-Pyrroline-3-hydroxy-5-carboxylate + NADH + H+ (R03291, EC 1.5.1.2). Catalysed by pyrroline-5-carboxylate reductase: bhn_I0212.
- Hydroxyproline <=> L-1-Pyrroline-3-hydroxy-5-carboxylate. Hydroxyproline + NADP+ <=> L-1-Pyrroline-3-hydroxy-5-carboxylate + NADPH + H+ (R03293, EC 1.5.1.2). Catalysed by pyrroline-5-carboxylate reductase: bhn_I0212.
- alpha-D-Ribose 1-phosphate <=> D-Ribose 5-phosphate (R01057, EC 5.4.2.2). Catalysed by phosphoglucomutase: bhn_I0539, bhn_I0880.
- UMP <=> UTP. UTP + H2O <=> UMP + Diphosphate (R00662, EC 3.6.1.-). Catalysed by nucleoside triphosphate pyrophosphatase: bhn_I1621.
- UMP <=> Uridine. UMP + H2O <=> Uridine + Orthophosphate (R00963, EC 3.1.3.5). Catalysed by 5'/3'-nucleotidase: bhn_I0015.
- UMP <=> Uracil. UMP + Diphosphate <=> Uracil + 5-Phospho-alpha-D-ribose 1-diphosphate (R00966, EC 2.4.2.9). Catalysed by uracil phosphoribosyltransferase: bhn_I2523.
- UMP <=> Uridine. UTP + Uridine <=> UDP + UMP (R00967). Catalysed by uridine kinase: bhn_I0515, bhn_I0808.
- UMP <=> Uridine. GTP + Uridine <=> GDP + UMP (R00968, EC 2.7.1.48). Catalysed by uridine kinase: bhn_I0515, bhn_I0808.
- UMP <=> Uridine. ITP + Uridine <=> IDP + UMP (R00970). Catalysed by uridine kinase: bhn_I0515, bhn_I0808.
- UMP <=> Uridine. dGTP + Uridine <=> dGDP + UMP (R01880). Catalysed by uridine kinase: bhn_I0515, bhn_I0808.
- UMP <=> Uridine. dTTP + Uridine <=> dTDP + UMP (R02097). Catalysed by uridine kinase: bhn_I0515, bhn_I0808.
- UMP <=> Uridine. dCTP + Uridine <=> dCDP + UMP (R02327). Catalysed by uridine kinase: bhn_I0515, bhn_I0808.
- UMP <=> Uridine. dUTP + Uridine <=> dUDP + UMP (R02332). Catalysed by uridine kinase: bhn_I0515, bhn_I0808.
- Thiamin diphosphate <=> Thiamin monophosphate. Thiamin diphosphate + H2O <=> Thiamin monophosphate + Orthophosphate (R00615, EC 3.6.1.-). Catalysed by ribosome biogenesis GTPase / thiamine phosphate phosphatase: bhn_I0945, bhn_I1793.
- Thiamin diphosphate <=> Thiamin triphosphate. Thiamin diphosphate + ADP <=> Thiamin triphosphate + AMP (R11319, EC 2.7.4.3). Catalysed by adenylate kinase: bhn_I2053.
- myo-Inositol <=> 2,4,6/3,5-Pentahydroxycyclohexanone. myo-Inositol + NAD+ <=> 2,4,6/3,5-Pentahydroxycyclohexanone + NADH + H+ (R01183, EC 1.1.1.18). Catalysed by myo-inositol 2-dehydrogenase / D-chiro-inositol 1-dehydrogenase: bhn_I0097.
- 2,4,6/3,5-Pentahydroxycyclohexanone <=> 3D-3,5/4-Trihydroxycyclohexane-1,2-dione. 2,4,6/3,5-Pentahydroxycyclohexanone <=> 3D-3,5/4-Trihydroxycyclohexane-1,2-dione + H2O (R02782, EC 4.2.1.44). Catalysed by inosose dehydratase: bhn_I0096.
- 3D-3,5/4-Trihydroxycyclohexane-1,2-dione <=> 5-Deoxy-D-glucuronate. 3D-3,5/4-Trihydroxycyclohexane-1,2-dione + H2O <=> 5-Deoxy-D-glucuronate (R08603, EC 3.7.1.22). Catalysed by 3D-(3,5/4)-trihydroxycyclohexane-1,2-dione acylhydrolase (decyclizing): bhn_I0094.
- 5-Deoxy-D-glucuronate <=> 2-Deoxy-5-keto-D-gluconic acid (R08503, EC 5.3.1.30). Catalysed by 5-deoxy-glucuronate isomerase: bhn_I0095.
- meso-2,6-Diaminoheptanedioate <=> UDP-N-acetylmuramoyl-L-alanyl-gamma-D-glutamyl-meso-2,6-diaminopimelate. ATP + UDP-N-acetylmuramoyl-L-alanyl-D-glutamate + meso-2,6-Diaminoheptanedioate <=> ADP + Orthophosphate + UDP-N-acetylmuramoyl-L-alanyl-gamma-D-glutamyl-meso-2,6-diaminopimelate (R02788, EC 6.3.2.13). Catalysed by UDP-N-acetylmuramoyl-L-alanyl-D-glutamate--2,6-diaminopimelate ligase: bhn_I1806.
- UDP-N-acetylmuramoyl-L-alanyl-gamma-D-glutamyl-meso-2,6-diaminopimelate <=> UDP-N-acetylmuramoyl-L-alanyl-D-glutamyl-6-carboxy-L-lysyl-D-alanyl-D-alanine. ATP + UDP-N-acetylmuramoyl-L-alanyl-gamma-D-glutamyl-meso-2,6-diaminopimelate + D-Alanyl-D-alanine <=> ADP + Orthophosphate + UDP-N-acetylmuramoyl-L-alanyl-D-glutamyl-6-carboxy-L-lysyl-D-alanyl-D-alanine (R04617, EC 6.3.2.10). Catalysed by UDP-N-acetylmuramoyl-tripeptide--D-alanyl-D-alanine ligase: bhn_I2615.
- UDP-N-acetylmuramoyl-L-alanyl-D-glutamyl-6-carboxy-L-lysyl-D-alanyl-D-alanine <=> Undecaprenyl-diphospho-N-acetylmuramoyl-L-alanyl-D-glutamyl-meso-2,6-diaminopimeloyl-D-alanyl-D-alanine. UDP-N-acetylmuramoyl-L-alanyl-D-glutamyl-6-carboxy-L-lysyl-D-alanyl-D-alanine + di-trans,poly-cis-Undecaprenyl phosphate <=> UMP + Undecaprenyl-diphospho-N-acetylmuramoyl-L-alanyl-D-glutamyl-meso-2,6-diaminopimeloyl-D-alanyl-D-alanine (R05630, EC 2.7.8.13). Catalysed by phospho-N-acetylmuramoyl-pentapeptide-transferase: bhn_I1714.
- Undecaprenyl-diphospho-N-acetylmuramoyl-L-alanyl-D-glutamyl-meso-2,6-diaminopimeloyl-D-alanyl-D-alanine <=> Undecaprenyl-diphospho-N-acetylmuramoyl-(N-acetylglucosamine)-L-alanyl-D-glutamyl-meso-2,6-diaminopimeloyl-D-alanyl-D-alanine. Undecaprenyl-diphospho-N-acetylmuramoyl-L-alanyl-D-glutamyl-meso-2,6-diaminopimeloyl-D-alanyl-D-alanine + UDP-N-acetyl-alpha-D-glucosamine <=> Undecaprenyl-diphospho-N-acetylmuramoyl-(N-acetylglucosamine)-L-alanyl-D-glutamyl-meso-2,6-diaminopimeloyl-D-alanyl-D-alanine + UDP (R05032, EC 2.4.1.227). Catalysed by UDP-N-acetylglucosamine--N-acetylmuramyl-(pentapeptide) pyrophosphoryl-undecaprenol N-acetylglucosamine transferase: bhn_I0024.
- Sucrose <=> D-Glucose + D-Fructose. Sucrose + H2O <=> D-Fructose + D-Glucose (R00801, EC 3.2.1.20, 3.2.1.26). Catalysed by alpha-glucosidase: bhn_I0283, bhn_I0669, bhn_I2702; beta-fructofuranosidase: bhn_I0582.
- Sucrose <=> D-Glucose 1-phosphate. Sucrose + Orthophosphate <=> D-Fructose + D-Glucose 1-phosphate (R00803, EC 2.4.1.7). Catalysed by sucrose phosphorylase: bhn_I0652.
- Cellobiose <=> D-Glucose. Cellobiose + H2O <=> 2 D-Glucose (R00306, EC 3.2.1.21). Catalysed by beta-glucosidase: bhn_I0180, bhn_I0189, bhn_I0706, bhn_I0707, bhn_III062; beta-glucosidase: bhn_I1940.
- Cellobiose <=> D-Glucose 1-phosphate. Cellobiose + Orthophosphate <=> D-Glucose 1-phosphate + D-Glucose (R00952, EC 2.4.1.20). Catalysed by cellobiose phosphorylase: bhn_I2196.
- Cellulose <=> Cellodextrin. Cellulose + H2O <=> Cellulose + Cellodextrin (R11307, EC 3.2.1.4). Catalysed by endoglucanase: bhn_I0165, bhn_I0834, bhn_I1693, bhn_I2617.
- Cellodextrin <=> Cellobiose. Cellodextrin + (n-2) H2O <=> (n-2) D-Glucose + Cellobiose (R02887, EC 3.2.1.21). Catalysed by beta-glucosidase: bhn_I0180, bhn_I0189, bhn_I0706, bhn_I0707, bhn_III062; beta-glucosidase: bhn_I1940.
- Cellodextrin <=> Cellobiose (R11308, EC 3.2.1.4). Catalysed by endoglucanase: bhn_I0165, bhn_I0834, bhn_I1693, bhn_I2617.
- beta-D-Glucoside <=> D-Glucose. beta-D-Glucoside + H2O <=> D-Glucose + ROH (R03527, EC 3.2.1.21). Catalysed by beta-glucosidase: bhn_I0180, bhn_I0189, bhn_I0706, bhn_I0707, bhn_III062; beta-glucosidase: bhn_I1940.
- D-Glucuronolactone <=> D-Glucarate. D-Glucuronolactone + NAD+ + 2 H2O <=> D-Glucarate + NADH + H+ (R02957, EC 1.2.1.3). Catalysed by aldehyde dehydrogenase (NAD+): bhn_I0665.
- L-Xylulose <=> L-Xylulose 1-phosphate. ATP + L-Xylulose <=> ADP + L-Xylulose 1-phosphate (R01902, EC 2.7.1.5). Catalysed by rhamnulokinase: bhn_I1060.
- L-Xylulose 1-phosphate <=> Glycolaldehyde. L-Xylulose 1-phosphate <=> Glycerone phosphate + Glycolaldehyde (R01785, EC 4.1.2.19). Catalysed by rhamnulose-1-phosphate aldolase: bhn_I1061.
- L-Arabinose <=> L-Ribulose (R01761, EC 5.3.1.4). Catalysed by L-arabinose isomerase: bhn_I1059.
- Indole-3-acetaldehyde <=> Indole-3-acetate. Indole-3-acetaldehyde + NAD+ + H2O <=> Indole-3-acetate + NADH + H+ (R02678, EC 1.2.1.3). Catalysed by aldehyde dehydrogenase (NAD+): bhn_I0665.
- Phenylacetyl-CoA <=> Phenylacetic acid. Phenylacetyl-CoA + H2O <=> Phenylacetic acid + CoA (R09840, EC 3.1.2.-). Catalysed by acyl-CoA thioesterase: bhn_I1245.
- Nicotinate D-ribonucleotide <=> Nicotinate. Nicotinate D-ribonucleotide + Diphosphate + ADP + Orthophosphate <=> Nicotinate + 5-Phospho-alpha-D-ribose 1-diphosphate + ATP + H2O + H+ (R01724, EC 6.3.4.21). Catalysed by nicotinate phosphoribosyltransferase: bhn_I2367.
- Nicotinate <=> Nicotinamide. Nicotinamide + H2O <=> Nicotinate + Ammonia (R01268, EC 3.5.1.19). Catalysed by nicotinamidase/pyrazinamidase: bhn_I2369.
- Nicotinate D-ribonucleotide <=> Deamino-NAD+. Deamino-NAD+ + H2O <=> AMP + Nicotinate D-ribonucleotide (R03004, EC 3.6.1.22). Catalysed by NAD+ diphosphatase: bhn_I1063.
- Nicotinate D-ribonucleotide <=> Nicotinate D-ribonucleoside. Nicotinate D-ribonucleotide + H2O <=> Nicotinate D-ribonucleoside + Orthophosphate (R03346, EC 3.1.3.5). Catalysed by 5'/3'-nucleotidase: bhn_I0015.
- Nicotinate D-ribonucleoside <=> Nicotinate. Nicotinate D-ribonucleoside + Orthophosphate <=> Nicotinate + alpha-D-Ribose 1-phosphate + H+ (R02295, EC 2.4.2.1). Catalysed by purine-nucleoside phosphorylase: bhn_I1293; purine-nucleoside phosphorylase: bhn_I2754.
- NAD+ <=> NADP+. ATP + NAD+ <=> ADP + NADP+ (R00104, EC 2.7.1.23). Catalysed by NAD+ kinase: bhn_I0895.
- NAD+ <=> Nicotinamide. NAD+ + Histone N6-acetyl-L-lysine + H2O <=> Nicotinamide + Histone-L-lysine + O-Acetyl-ADP-ribose + H+ (R10633, EC 2.3.1.286). Catalysed by NAD-dependent protein deacetylase/lipoamidase: bhn_I2543.
- NAD+ <=> Nicotinamide. NAD+ + Protein N6-acetyl-L-lysine + H2O <=> Nicotinamide + Protein lysine + O-Acetyl-ADP-ribose + H+ (R10634, EC 2.3.1.286). Catalysed by NAD-dependent protein deacetylase/lipoamidase: bhn_I2543.
- dGDP <=> dGTP. dGTP + Pyruvate <=> dGDP + Phosphoenolpyruvate (R01858, EC 2.7.1.40). Catalysed by pyruvate kinase: bhn_I0075.
- dGDP <=> dGMP. ATP + dGMP <=> ADP + dGDP (R02090, EC 2.7.4.8). Catalysed by guanylate kinase: bhn_I0076, bhn_I1516.
- dCDP <=> dCMP. ATP + dCMP <=> ADP + dCDP (R01665, EC 2.7.4.25). Catalysed by CMP/dCMP kinase: bhn_I1839.
- L-Alanine <=> D-Alanine (R00401, EC 5.1.1.1). Catalysed by alanine racemase: bhn_I1131.
- Indole <=> L-Tryptophan. L-Serine + Indole <=> L-Tryptophan + H2O (R00674, EC 4.2.1.20). Catalysed by tryptophan synthase alpha chain: bhn_I1902; tryptophan synthase beta chain: bhn_I1903; tryptophan synthase beta chain: bhn_I1615.
- Pyridoxamine phosphate <=> Pyridoxamine. ATP + Pyridoxamine <=> ADP + Pyridoxamine phosphate (R02493, EC 2.7.1.35). Catalysed by pyridoxine kinase: bhn_I0339.
- O-Phospho-L-serine <=> L-Cysteine. O-Phospho-L-serine + Hydrogen sulfide <=> L-Cysteine + Orthophosphate (R07274, EC 2.5.1.47). Catalysed by cysteine synthase: bhn_I0862.
- Thymidine <=> dTMP. ATP + Thymidine <=> ADP + dTMP (R01567, EC 2.7.1.21). Catalysed by thymidine kinase: bhn_I0391.
- dTTP <=> dTMP. dTTP + H2O <=> dTMP + Diphosphate (R11323, EC 3.6.1.-). Catalysed by nucleoside triphosphate pyrophosphatase: bhn_I1621.
- Thymidine <=> dTMP. dTMP + H2O <=> Thymidine + Orthophosphate (R01569, EC 3.1.3.5, 3.1.3.89). Catalysed by 5'/3'-nucleotidase: bhn_I0015; 5'-deoxynucleotidase: bhn_I1826.
- Biotin <=> Biotinyl-5'-AMP. ATP + Biotin <=> Diphosphate + Biotinyl-5'-AMP (R01074, EC 6.3.4.15). Catalysed by BirA family transcriptional regulator, biotin operon repressor / biotin---[acetyl-CoA-carboxylase] ligase: bhn_I0215, bhn_I1056.
- Biotinyl-5'-AMP <=> Holo-[carboxylase]. Biotinyl-5'-AMP + Apo-[carboxylase] <=> AMP + Holo-[carboxylase] (R05145, EC 6.3.4.15). Catalysed by BirA family transcriptional regulator, biotin operon repressor / biotin---[acetyl-CoA-carboxylase] ligase: bhn_I0215, bhn_I1056.
- Starch <=> Dextrin. Starch <=> Dextrin + Maltose (R02112, EC 3.2.1.1, 3.2.1.133). Catalysed by alpha-amylase: bhn_I0634; cyclomaltodextrinase / maltogenic alpha-amylase / neopullulanase: bhn_I1680.
- Cyclomaltodextrin <=> Maltodextrin. Cyclomaltodextrin + H2O <=> Maltodextrin (R03122, EC 3.2.1.54). Catalysed by cyclomaltodextrinase / maltogenic alpha-amylase / neopullulanase: bhn_I1680.
- Maltodextrin <=> Maltose. Maltodextrin + H2O <=> Maltose (R11262, EC 3.2.1.1, 3.2.1.133). Catalysed by alpha-amylase: bhn_I0634; cyclomaltodextrinase / maltogenic alpha-amylase / neopullulanase: bhn_I1680.
- Maltose <=> D-Glucose. Maltose + H2O <=> 2 D-Glucose (R00028, EC 3.2.1.20). Catalysed by alpha-glucosidase: bhn_I0283, bhn_I0669, bhn_I2702.
- Maltose <=> D-Glucose. Amylose + n D-Glucose <=> n Maltose (R05196, EC 2.4.1.25). Catalysed by 4-alpha-glucanotransferase: bhn_I2177.

Name of this pathway: Metabolic pathways - Butyrivibrio hungatei
KEGG pathway bhu01100
